One subsystem of SRR9206022.asm1 (Gibbons-Lab/2021_microbiome_course_data), a genome-scale metabolic model of an organism or community that the file does not name: 19 reactions and 19 genes.
The model file names no subsystems; reactions are grouped by the subsystem or pathway that their identifiers have in BiGG, VMH, KEGG or MetaCyc, so a group may be only a fragment of its pathway.

- 2-Amino-4-hydroxy-6-(erythro-1,2,3-trihydroxypropyl)dihydropteridine triphosphate + 3 H2O -> Dihydroneopterin + 2 H+ + 3 Phosphate in the cytosol. Alkaline phosphatase  Dihydroneopterin (EC 3.1.3.1), encoded by k141_580_62 or k141_815_72. KEGG R04620; MetaNetX MNXR139295.
- Folate + NADPH + H+ -> 7,8-Dihydrofolate + NADP+ in the cytosol. Folate reductase (EC 1.5.1.3), encoded by k141_638_16. Rhea 31103, 31104; KEGG R02236; MetaNetX MNXR97400.
- 5-Formiminotetrahydrofolate + 2 H+ -> 5,10-Methenyltetrahydrofolate + Ammonium in the cytosol. Formimidoyltransferase cyclodeaminase reversible (EC 4.3.1.4), encoded by k141_922_14. Rhea 22736, 22737; KEGG R02302; MetaNetX MNXR99667.
- H2O + 5,10-Methenyltetrahydrofolate <-> 10-Formyltetrahydrofolate + H+ in the cytosol. Methenyltetrahydrofolate cyclohydrolase (EC 1.5.1.15, 3.5.4.9), encoded by k141_920_39 or k141_922_12 or k141_930_235. Rhea 23700, 23701; KEGG R01655; MetaNetX MNXR101748.
- 10-Formyltetrahydrofolate + H2O -> Formate + H+ + 5,6,7,8-Tetrahydrofolate in the cytosol. Formyltetrahydrofolate deformylase (EC 3.5.1.10), encoded by k141_401_7. Rhea 19833, 19834; KEGG R00944; MetaNetX MNXR99669.
- ATP + Formate + 5,6,7,8-Tetrahydrofolate -> 10-Formyltetrahydrofolate + ADP + Phosphate in the cytosol. Formate-tetrahydrofolate ligase (EC 6.3.4.3), encoded by k141_920_39 or k141_930_235. Rhea 20221, 20222; KEGG R00943; MetaNetX MNXR99672.
- Glycine + NAD+ + 5,6,7,8-Tetrahydrofolate -> CO2 + 5,10-Methylenetetrahydrofolate + NADH + Ammonium in the cytosol. Glycine Cleavage System (EC 1.4.4.2, 1.8.1.4, 2.1.2.10), encoded by k141_326_36 or (k141_29_26 and k141_326_36 and k141_77_18 and k141_943_146). Rhea 27758, 27759; KEGG R01221; MetaNetX MNXR100330.
- 5,10-Methylenetetrahydrofolate + NADP+ <-> 5,10-Methenyltetrahydrofolate + NADPH in the cytosol. Methylenetetrahydrofolate dehydrogenase (NADP) (EC 1.5.1.5), encoded by k141_920_39 or k141_930_235. Rhea 22812, 22813; KEGG R01220; MetaNetX MNXR101749.
- H2O + 5,10-Methenyltetrahydrofolate -> 10-Formyltetrahydrofolate + H+ in the cytosol. Methenyltetrahydrofolate cyclohydrolase (EC 1.5.1.15, 3.5.4.9), encoded by k141_930_235. Rhea 23700, 23701; KEGG R01655; MetaNetX MNXR101748.
- H2O + 5,10-Methenyltetrahydrofolate -> 5-Formyltetrahydrofolate + H+ in the cytosol. Tetrahydrofolate aminomethyltransferase (EC 2.1.2.10), encoded by k141_920_40. Rhea 34767, 34768; KEGG R02300; MetaNetX MNXR99614.
- 5-Formyltetrahydrofolate + H+ -> H2O + 5,10-Methenyltetrahydrofolate in the cytosol. Aminomethyltransferase (EC 2.1.2.10), encoded by k141_77_18. Rhea 34767, 34768; KEGG R02300; MetaNetX MNXR99614.
- 5-Formyltetrahydrofolate + ATP -> ADP + 5,10-Methenyltetrahydrofolate + Phosphate in the cytosol. 5 formethyltetrahydrofolate cyclo ligase (EC 6.3.3.2), encoded by k141_917_29. Rhea 10488, 10489; KEGG R02301; MetaNetX MNXR99668.
- 5-Formyltetrahydrofolate + L-Glutamate -> N-Formyl-L-glutamate + 5,6,7,8-Tetrahydrofolate in the cytosol. 5-Formyltetrahydrofolate (EC 2.1.2.5), encoded by k141_922_14. Rhea 23240, 23241; KEGG R03189; MetaNetX MNXR100282.
- 5,10-Methylenetetrahydrofolate + NAD+ -> 5,10-Methenyltetrahydrofolate + NADH in the cytosol. Methylenetetrahydrofolate dehydrogenase  NAD (EC 1.5.1.15), encoded by k141_930_235. Rhea 22892, 22893; KEGG R01218; MetaNetX MNXR101750.
- 2 H+ + 5,10-Methylenetetrahydrofolate + NADH -> 5-Methyltetrahydrofolate + NAD+ in the cytosol. 5,10-methylenetetrahydrofolate reductase (NADH) (EC 1.5.1.20), encoded by k141_933_21. Rhea 19821, 19822; KEGG R07168; MetaNetX MNXR101751.
- 2 H+ + 5,10-Methylenetetrahydrofolate + NADPH -> 5-Methyltetrahydrofolate + NADP+ in the cytosol. 5 10 methylenetetrahydrofolatereductase  NADPH (EC 1.5.1.20), encoded by k141_1042_64 or k141_933_21. Rhea 19817, 19818; KEGG R01224; MetaNetX MNXR101752.
- Glycolaldehyde + H2O + NAD+ -> Glycolate + 2 H+ + NADH in the cytosol. Glycolaldehyde dehydrogenase (EC 1.2.1.21), no gene assigned. Rhea 20001, 20002; KEGG R01333; MetaNetX MNXR100060.
- 2 Amino 4 hydroxy 6 hydroxymethyl 7 8 dihydropteridine + ATP -> 2 Amino 4 hydroxy 6 hydroxymethyl 7 8 dihydropteridine diphosphate + AMP + H+ in the cytosol. 2-amino-4-hydroxy-6-hydroxymethyldihydropteridine diphosphokinase, encoded by k141_29_4 or k141_814_7 or k141_815_29. MetaNetX MNXR138523.
- 2 Amino 4 hydroxy 6 hydroxymethyl 7 8 dihydropteridine diphosphate + 4-Aminobenzoate -> Dihydropteroate + Diphosphate in the cytosol. Dihydropteroate synthase (EC 2.5.1.15), encoded by k141_815_29. MetaNetX MNXR143108.

Subsystem: Folate Metabolism